Cardiolipin Biosynthesis CL(i-12:0/i-15:0/i-19:0/a-21:0) (SMP0052269, PW053177)

Organism: Homo sapiens
Category: Disease

Summary:
Cardiolipin (CL) is an important component of the inner mitochondrial membrane where it constitutes about 20% of the total lipid composition. It is essential for the optimal function of numerous enzymes that are involved in mitochondrial energy metabolism. (Wikipedia) Cardiolipin biosynthesis occurs mainly in the mitochondria, but there also exists an alternative synthesis route for CDP-diacylglycerol that takes place in the endoplasmic reticulum. This second route may supplement this pathway. All membrane-localized enzymes are coloured dark green in the image. First, dihydroxyacetone phosphate (or glycerone phosphate) from glycolysis is used by the cytosolic enzyme glycerol-3-phosphate dehydrogenase [NAD(+)] to synthesize sn-glycerol 3-phosphate. Second, the mitochondrial outer membrane enzyme glycerol-3-phosphate acyltransferase esterifies an acyl-group to the sn-1 position of sn-glycerol 3-phosphate to form 1-acyl-sn-glycerol 3-phosphate (lysophosphatidic acid or LPA). Third, the enzyme 1-acyl-sn-glycerol-3-phosphate acyltransferase converts LPA into phosphatidic acid (PA or 1,2-diacyl-sn-glycerol 3-phosphate) by esterifying an acyl-group to the sn-2 position of the glycerol backbone. PA is then transferred to the inner mitochondrial membrane to continue cardiolipin synthesis. Fourth, magnesium-dependent phosphatidate cytidylyltransferase catalyzes the conversion of PA into CDP-diacylglycerol. Fifth, CDP-diacylglycerol--glycerol-3-phosphate 3-phosphatidyltransferase synthesizes phosphatidylglycerophosphate (PGP). Sixth, phosphatidylglycerophosphatase and protein-tyrosine phosphatase dephosphorylates PGP to form phosphatidylglycerol (PG). Last, cardiolipin synthase catalyzes the synthesis of cardiolipin by transferring a phosphatidyl group from a second CDP-diacylglycerol to PG. It requires a divalent metal cation cofactor. Newly synthesized cardiolipins undergo remodeling, a process carried out by the enzyme tafazzin. A mutated tafazzin gene disrupts this post-synthetic remodeling and causes Barth syndrome (BTHS), an X-linked human disease (PMID: 16973164). BTHS patients seem to lack acyl specificity and consequently, many potential cardiolipin species can exist (PMID: 16226238).

Proteins:
Phosphatidate cytidylyltransferase 2 (CDS2, O95674); Cardiolipin synthase (CRLS1, Q9UJA2); CDP-diacylglycerol--glycerol-3-phosphate 3-phosphatidyltransferase, mitochondrial (PGS1, Q32NB8); Glycerol-3-phosphate acyltransferase 1, mitochondrial (GPAM, Q9HCL2); Glycerol-3-phosphate dehydrogenase [NAD(+)], cytoplasmic (GPD1, P21695); Phosphatidylglycerophosphatase and protein-tyrosine phosphatase 1 (PTPMT1, Q8WUK0); 1-acyl-sn-glycerol-3-phosphate acyltransferase epsilon (AGPAT5, Q9NUQ2)

Metabolites:
CDP-DG(i-12:0/i-15:0); CDP-DG(i-19:0/a-21:0); CL(i-12:0/i-15:0/i-19:0/a-21:0); Coenzyme A; Cytidine monophosphate; Cytidine triphosphate; Dihydroxyacetone phosphate; Glycerol 3-phosphate; Hydrogen Ion; Isododecanoyl-CoA; Isopentadecanoyl-CoA; LPA(i-12:0/0:0); NAD; NADH; PA(i-12:0/i-15:0); PG(i-12:0/i-15:0); PGP(i-12:0/i-15:0); Phosphate; Pyrophosphate; Water

Reactions and transport:
1. NADH + Dihydroxyacetone phosphate + Hydrogen Ion => NAD + Glycerol 3-phosphate; catalyst: Glycerol-3-phosphate dehydrogenase [NAD(+)], cytoplasmic (GPD1)
2. Isododecanoyl-CoA + Glycerol 3-phosphate => Coenzyme A + LPA(i-12:0/0:0); catalyst: Glycerol-3-phosphate acyltransferase 1, mitochondrial (GPAM)
3. LPA(i-12:0/0:0) + Isopentadecanoyl-CoA => Coenzyme A + PA(i-12:0/i-15:0); catalyst: 1-acyl-sn-glycerol-3-phosphate acyltransferase epsilon (AGPAT5)
4. Cytidine triphosphate + PA(i-12:0/i-15:0) => Pyrophosphate + CDP-DG(i-12:0/i-15:0); catalyst: Phosphatidate cytidylyltransferase 2 (CDS2); EC 2.7.7.41
5. Glycerol 3-phosphate + CDP-DG(i-12:0/i-15:0) => PGP(i-12:0/i-15:0) + Cytidine monophosphate; catalyst: CDP-diacylglycerol--glycerol-3-phosphate 3-phosphatidyltransferase, mitochondrial (PGS1); EC 2.7.8.5
6. PGP(i-12:0/i-15:0) + Water => PG(i-12:0/i-15:0) + Phosphate; catalyst: Phosphatidylglycerophosphatase and protein-tyrosine phosphatase 1 (PTPMT1)
7. PG(i-12:0/i-15:0) + CDP-DG(i-19:0/a-21:0) => Cytidine monophosphate + CL(i-12:0/i-15:0/i-19:0/a-21:0); catalyst: Cardiolipin synthase (CRLS1)

Linked pathways:
Glycolysis via Dihydroxyacetone phosphate

References:
PMID 16678169, PMID 21173190, PMID 22409430, PMID 18238778, PMID 16460752, PMID 24549054, PMID 7772607, PMID 14702039, PMID 17974005